A KEGG organism pathway
Organism: Rhizobium etli CFN 42 (Prokaryotes > Bacteria > Alphaproteobacteria > Rhizobium)
The steps and any description are KEGG's general ones. This genome's genes are matched to them by orthology.

Genes:
- cysE1 (RHE_CH01903): serine acetyltransferase protein [K00640; EC 2.3.1.30]
- cysE2 (RHE_CH03627): serine acetyltransferase protein [K00640; EC 2.3.1.30]
- aceC (RHE_CH04050): cellobiosyl-diphosphoprenyl alpha-mannosyltransferase protein [K13657; EC 2.4.1.252]
- exoY (RHE_CH03385): exopolysaccharide production protein [K16566]
- exoZ (RHE_CH00226): exopolysaccharide production (acetyltransferase) protein [K16568]
- pssA2 (RHE_CH03328): exopolysaccharide production protein [K25902]
- pssD (RHE_CH03225): glucuronosyltransferase protein [K25903]
- pssE (RHE_CH03226): glucuronosyltransferase protein [K25904]
- pssC (RHE_CH03223): glycosyltransferase protein [K25905]
- pssS (RHE_CH03213): glycosyltransferase protein [K25906; EC 2.4.1.-]
- pssF (RHE_CH03222): glycosyltransferase protein [K25907]
- pssI (RHE_CH03219): glycosyltransferase protein [K25908]
- pssG (RHE_CH03221): glycosyltransferase protein [K25909]
- pssH (RHE_CH03220): glycosyltransferase protein [K25910]
- pssJ (RHE_CH03218): galactosyltransferase protein [K25911]
- pssR (RHE_CH03214): acetyltransferase protein [K25912]
- pssM (RHE_CH03215): ketal pyruvate transferase protein [K21154; EC 2.5.1.98]
- pssK (RHE_CH03217): exopolysaccharide polymerization protein [K25913]

Name of this pathway: Exopolysaccharide biosynthesis - Rhizobium etli CFN 42
KEGG pathway ret00543
Class: Metabolism > Glycan biosynthesis and metabolism
